Lysine biosynthesis in an organism or community that the file does not name
Subsystem of allOutput (diCenzo-GC/S_meliloti_pSymA_swapping), a genome-scale metabolic model of an organism or community that the file does not name. It holds 10 reactions and 8 genes.
The model file names no subsystems; reactions are grouped by the subsystem or pathway that their identifiers have in BiGG, VMH, KEGG or MetaCyc, so a group may be only a fragment of its pathway.

1. N6-Acetyl-LL-2,6-diaminoheptanedioate amidohydrolase (rxn01972_c0), EC 3.5.1.47
   H2O + N-acetyl-LL-2,6-diaminopimelate <=> Acetate + LL-2,6-Diaminopimelate  (cytosol)
   Genes: Annotated_BL225C.CDS.7327

2. N-Succinyl-LL-2,6-diaminoheptanedioate amidohydrolase (rxn01973_c0), EC 3.5.1.18
   H2O + N-Succinyl-L-2,6-diaminopimelate <=> Succinate + LL-2,6-Diaminopimelate  (cytosol)
   Genes: Annotated_BL225C.CDS.7205

3. LL-2,6-Diaminoheptanedioate 2-epimerase (rxn01974_c0), EC 5.1.1.7
   LL-2,6-Diaminopimelate <=> meso-2,6-Diaminopimelate  (cytosol)
   Genes: Annotated_BL225C.CDS.10146

4. meso-2,6-Diaminoheptanedioate carboxy-lyase (rxn00313_c0), EC 4.1.1.20
   H+ + meso-2,6-Diaminopimelate => CO2 + L-Lysine  (cytosol)
   Genes: Annotated_BL225C.CDS.9612

5. UDP-N-acetylmuramoyl-L-alanyl-D-glutamate:meso-2,6- (rxn02011_c0), EC 6.3.2.13
   ATP + meso-2,6-Diaminopimelate + UDP-N-acetylmuramoyl-L-alanyl-D-glutamate => H+ + Phosphate + ADP + UDP-N-acetylmuramoyl-L-alanyl-D-gamma-glutamyl-meso-2-6-diaminopimelate  (cytosol)
   Genes: Annotated_BL225C.CDS.9135

6. UDP-N-acetylmuramoyl-L-alanyl-D-glutamyl-meso-2,6- (rxn03164_c0), EC 6.3.2.10, 6.3.2.15
   ATP + UDP-N-acetylmuramoyl-L-alanyl-D-gamma-glutamyl-meso-2-6-diaminopimelate + Ala-Ala => H+ + Phosphate + ADP + UDP-N-acetylmuramoyl-L-alanyl-D-glutamyl-6-carboxy-L-lysyl-D-alanyl- D-alanine  (cytosol)
   Genes: Annotated_BL225C.CDS.9134

7. rxn03012 (rxn03012_c0), EC 3.5.99.-
   L-2-Amino-6-oxopimelate => H2O + H+ + tetrahydrodipicolinate  (cytosol)
   Genes: unknown gene (can also be spontaneous)

8. 2,3,4,5-Tetrahydrodipicolinate:NADP+ oxidoreductase (rxn02929_c0), EC 1.3.1.26
   NADP + tetrahydrodipicolinate <=> NADPH + H+ + Dihydrodipicolinate  (cytosol)
   Genes: Annotated_BL225C.CDS.10405

9. Succinyl-CoA:2,3,4,5-tetrahydropyridine-2,6-dicarboxylate (rxn03031_c0), EC 2.3.1.117
   H2O + Succinyl-CoA + tetrahydrodipicolinate <=> CoA + N-Succinyl-L-2-amino-6-oxopimelate  (cytosol)
   Genes: Annotated_BL225C.CDS.70

10. N-Succinyl-L-2,6-diaminoheptanedioate:2-ocoglytarate (rxn03087_c0), EC 2.6.1.17
   L-Glutamate + N-Succinyl-L-2-amino-6-oxopimelate => 2-Oxoglutarate + N-Succinyl-L-2,6-diaminopimelate  (cytosol)
   Genes: unknown gene

Genes: Annotated_BL225C.CDS.10405, Annotated_BL225C.CDS.9134, Annotated_BL225C.CDS.9612, Annotated_BL225C.CDS.7327, Annotated_BL225C.CDS.7205, Annotated_BL225C.CDS.10146, Annotated_BL225C.CDS.9135, Annotated_BL225C.CDS.70